AGORA2 Enterococcus faecalis ERV31: Butanoate metabolism
Organism: Enterococcus faecalis ERV31
3 reactions and 4 genes.

1. acetolactate decarboxylase, EC 4.1.1.5
   (S)-2-Acetolactate + H+ → (R)-Acetoin + CO2  (cytosol)
   Genes: HMPREF1332_RS14495 or WP_002366507.1

2. acetoin dehydrogenase complex, EC 2.3.1.190
   (R)-Acetoin + CoA + NAD+ ⇌ Acetaldehyde + Acetyl-CoA + H+ + NADH  (cytosol)

3. Butyrate kinase, reversible, EC 2.7.2.7
   ATP + Butyrate ⇌ ADP + Butanoyl phosphate  (cytosol)
   Genes: HMPREF1332_RS06260 or WP_002369343.1

Genes: HMPREF1332_RS14495, WP_002366507.1, HMPREF1332_RS06260, WP_002369343.1